Citric acid cycle in Blautia nov ERR1022378
Subsystem of AGORA2 Blautia nov ERR1022378, a genome-scale metabolic model of Blautia nov ERR1022378, version 2.01. It holds 10 reactions and 4 genes.

reaction | equation | compartment | EC | gene rule | PMID
Oxaloacetate synthase, reversible | Citrate + CoA + H+ <-> Acetyl-CoA + H2O + Oxaloacetate | cytosol | 2.3.3.1, 2.3.3.3, 4.1.3.7 | ERR1022378.contigs.RAST.CDS.912 | -
Malate Dehydrogenase | L-malate + NAD+ <-> H+ + NADH + Oxaloacetate | cytosol | 1.1.1.299, 1.1.1.37 | - | -
phosphoenolpyruvate carboxykinase | ATP + Oxaloacetate <-> ADP + CO2 + Phosphoenolpyruvate | cytosol | 4.1.1.49 | ERR1022378.contigs.RAST.CDS.2016 | -
succinate dehyrdogenase | FADH2 + Ubiquinone-8 <-> FAD + Ubiquinol-8 | cytosol | 1.3.99.1 | - | -
fumarate reductase | Fumarate + Menaquinol 8 -> Menaquinone 8 + Succinate | cytosol | 1.3.99.1 | - | -
succinate dehydrogenase | FAD + Succinate <-> FADH2 + Fumarate | cytosol | 1.3.5.2 | - | -
fumarate reductase | 2-Demethylmenaquinol 8 + Fumarate -> 2-Demethylmenaquinone 8 + Succinate | cytosol | 1.3.99.1 | - | -
succinate dehydrogenase (irreversible) | Ubiquinone-8 + Succinate -> Fumarate + Ubiquinol-8 | cytosol | 1.3.5.2 | - | -
fumarate reductase | Fumarate + Ubiquinol-8 -> Ubiquinone-8 + Succinate | cytosol | 1.3.99.1 | - | -
Fumarase | Fumarate + H2O <-> L-malate | cytosol | 4.2.1.2 | ERR1022378.contigs.RAST.CDS.2043 or ERR1022378.contigs.RAST.CDS.2042 | -